One subsystem of AGORA2 Staphylococcus aureus subsp aureus Mu50 omega, a genome-scale metabolic model of Staphylococcus aureus subsp aureus Mu50 omega, version 2.01: 3 reactions and 1 gene.

1. salicylate,NADH:oxygen oxidoreductase, EC 1.14.13.1
   4-Hydroxymethylsalicylate + 2 H+ + NADH + O2 => 4-Hydroxymethylcatechol + CO2 + H2O + NAD+  (cytosol)
   Genes: C59_RS12650

2. salicylate,NADH:oxygen oxidoreductase, EC 1.14.13.1
   2 H+ + m-Cresotic acid + NADH + O2 => 4-Methylcatechol + CO2 + H2O + NAD+  (cytosol)
   Genes: C59_RS12650

3. salicylate,NADH:oxygen oxidoreductase, EC 1.14.13.1
   3-Methylsalicylate + 2 H+ + NADH + O2 => 3-Methylcatechol + CO2 + H2O + NAD+  (cytosol)
   Genes: C59_RS12650

Subsystem: Naphthalene degradation